finalNodulatedPlant_amide (diCenzo-Lab/011_2023_Soybean_FBA): bja00680
Organism: an organism or community that the file does not name
5 reactions and 5 genes.
The model file names no subsystems; reactions are grouped by the subsystem or pathway that their identifiers have in BiGG, VMH, KEGG or MetaCyc, so a group may be only a fragment of its pathway.

reaction | equation | compartment | EC | gene rule | PMID
Bacteroid_MNXR95269: Bacteroid_ACKr | Bacteroid_ac + Bacteroid_atp => Bacteroid_actp + Bacteroid_adp | cytosol | - | Bacteroid_blr3458 | -
Bacteroid_MNXR103319: Bacteroid_PTAr | Bacteroid_accoa + Bacteroid_pi <=> Bacteroid_actp + Bacteroid_coa | cytosol | - | Bacteroid_blr3457 | -
Bacteroid_FDXNH | 2 Bacteroid_MNXM169 + 2 Bacteroid_MNXM1 => 2 Bacteroid_MNXM178 + 2 Bacteroid_MNXM195 | extracellular space | - | Bacteroid_bll6944 | -
Bacteroid_MNXR145718: Bacteroid_MTHFR3 | Bacteroid_5mthf + Bacteroid_nadp <=> 2 Bacteroid_h + Bacteroid_mlthf + Bacteroid_nadph | cytosol | - | Bacteroid_bll1419 | -
Bacteroid_SGLYAT | Bacteroid_glx + Bacteroid ser L <=> Bacteroid_gly + Bacteroid_hpyr | cytosol | - | Bacteroid_bll6037 | -